One subsystem of Citrus_sinensis_SEED_model (dengxiao01/model_contorl), a genome-scale metabolic model of Citrus sinensis: 4 reactions and 5 genes.
The model file names no subsystems; reactions are grouped by the subsystem or pathway that their identifiers have in BiGG, VMH, KEGG or MetaCyc, so a group may be only a fragment of its pathway.

1. 2-keto-isovalerate dehydrogenase (lipoamide), EC 1.2.4.4
   CO2 + BCAA-dehydrogenase-2MP-DH-lipoyl → H+ + 3-Methyl-2-oxobutanoate + BCAA-dehydrogenase-lipoyl  (stroma_0)
   Genes: orange1.1g016909m or orange1.1g011937m

2. 2-keto-isovalerate dehydrogenase (lipoamide), EC 1.2.4.4
   CO2 + BCAA-dehydrogenase-2MP-DH-lipoyl → H+ + 3-Methyl-2-oxobutanoate + BCAA-dehydrogenase-lipoyl  (mitochondria_0)
   Genes: (orange1.1g016909m or orange1.1g011937m) or orange1.1g017410m

3. RXN-7719, EC 1.8.1.4
   NAD + BCAA-dehydrogenase-DH-lipoyl ⇌ NADH + H+ + BCAA-dehydrogenase-lipoyl  (mitochondria_0)
   Genes: orange1.1g010573m

4. dihydrolipoyl transacylase m0, EC 2.3.1.168
   CoA + BCAA-dehydrogenase-2MP-DH-lipoyl → Isobutyryl-CoA + BCAA-dehydrogenase-DH-lipoyl  (mitochondria_0)
   Genes: orange1.1g010300m

Subsystem: 2-oxoisovalerate decarboxylation to isobutanoyl-CoA